Pantothenate and CoA biosynthesis in Clostridiales bacterium 1 7 47FAA  & VE202-28 (metagenomic species pangenome msp_0772)
Subsystem of Gut microbiome atlas model msp_0772, a genome-scale metabolic model of Clostridiales bacterium 1 7 47FAA  & VE202-28 (metagenomic species pangenome msp_0772). It holds 11 reactions.
The model file names no subsystems; reactions are grouped by the subsystem or pathway that their identifiers have in BiGG, VMH, KEGG or MetaCyc, so a group may be only a fragment of its pathway.

- 2 Pyruvate + H+ => CO2 + ALCTT in the cytosol. 2-Acetolactate pyruvate-lyase (carboxylating) (EC 2.2.1.6, 4.1.3.18), no gene assigned.
- NADPH + H+ + ALCTT => NADP + 2,3-Dihydroxy-isovalerate in the cytosol. 2,3-Dihydroxy-3-methylbutanoate:NADP+ oxidoreductase (isomerizing) (EC 1.1.1.86), no gene assigned.
- 2,3-Dihydroxy-isovalerate => H2O + 3-Methyl-2-oxobutanoate in the cytosol. 2,3-Dihydroxy-3-methylbutanoate hydro-lyase (EC 4.2.1.9), no gene assigned.
- NADPH + H+ + 2-Dehydropantoate => NADP + Pantoate in the cytosol. (R)-Pantoate:NADP+ 2-oxidoreductase (EC 1.1.1.169), no gene assigned.
- ATP + Pantetheine => ADP + Phosphopantetheine in the cytosol. ATP:pantothenate 4'-phosphotransferase (EC 2.7.1.33, 2.7.1.34), no gene assigned.
- ATP + Phosphopantetheine <=> PPi + Dephospho-CoA in the cytosol. ATP:pantetheine-4'-phosphate adenylyltransferase (EC 2.7.7.3), no gene assigned.
- ATP + Dephospho-CoA => ADP + CoA in the cytosol. ATP:dephospho-CoA 3'-phosphotransferase (EC 2.7.1.24), no gene assigned.
- ATP + N-Pantothenoylcysteine <=> ADP + (R)-4'-Phosphopantothenoyl-L-cysteine in the cytosol. ATP:pantothenate 4'-phosphotransferase (EC 2.7.1.33), no gene assigned.
- H+ + (R)-4'-Phosphopantothenoyl-L-cysteine => CO2 + Phosphopantetheine in the cytosol. N-[(R)-4'-Phosphopantothenoyl]-L-cysteine carboxy-lyase (EC 4.1.1.36), no gene assigned.
- ATP + PAN => ADP + 4-phosphopantothenate in the cytosol. ATP:pantothenate 4'-phosphotransferase (EC 2.7.1.33), no gene assigned.
- CTP + L-Cysteine + 4-phosphopantothenate => PPi + CMP + (R)-4'-Phosphopantothenoyl-L-cysteine in the cytosol. phosphopantothenate-cysteine ligase (EC 6.3.2.5), no gene assigned.